A KEGG organism pathway
Organism: Ptychodera flava (Eukaryotes > Animals > other Deuterostomes > Hemichordates)
Projected from a reference pathway through KEGG orthologs, so not all of it need apply to this organism.

## Reaction sequence 1
Step 1: beta-D-Glucose 6-phosphate => D-Glucono-1,5-lactone 6-phosphate. beta-D-Glucose 6-phosphate + NADP+ <=> D-Glucono-1,5-lactone 6-phosphate + NADPH + H+ (R02736, EC 1.1.1.363, 1.1.1.49). Catalysed by glucose-6-phosphate 1-dehydrogenase: 139141337; hexose-6-phosphate dehydrogenase: 139139940. Alternatively: beta-D-Glucose 6-phosphate + NAD+ <=> D-Glucono-1,5-lactone 6-phosphate + NADH + H+ (R10907, EC 1.1.1.363). Catalysed by glucose-6-phosphate 1-dehydrogenase: 139141337.
Step 2: D-Glucono-1,5-lactone 6-phosphate => 6-Phospho-D-gluconate. D-Glucono-1,5-lactone 6-phosphate + H2O <=> 6-Phospho-D-gluconate (R02035, EC 3.1.1.31). Catalysed by 6-phosphogluconolactonase: 139148471; hexose-6-phosphate dehydrogenase: 139139940.
Step 3: 6-Phospho-D-gluconate => D-Ribulose 5-phosphate. 6-Phospho-D-gluconate + NADP+ <=> D-Ribulose 5-phosphate + CO2 + NADPH + H+ (R01528, EC 1.1.1.44). Catalysed by 6-phosphogluconate dehydrogenase: 139137833. Alternatively: 6-Phospho-D-gluconate + NAD+ <=> D-Ribulose 5-phosphate + CO2 + NADH + H+ (R10221, EC 1.1.1.343). Catalysed by 6-phosphogluconate dehydrogenase: 139137833.
Step 4: D-Ribulose 5-phosphate <=> D-Xylulose 5-phosphate (R01529, EC 5.1.3.1). Catalysed by ribulose-phosphate 3-epimerase: 139124446.
Step 5: From the product of step 3: D-Ribulose 5-phosphate <=> D-Ribose 5-phosphate. D-Ribose 5-phosphate <=> D-Ribulose 5-phosphate (R01056, EC 5.3.1.6). Catalysed by ribose 5-phosphate isomerase A: 139120567.
Step 6: D-Ribose 5-phosphate + D-Xylulose 5-phosphate <=> Sedoheptulose 7-phosphate + D-Glyceraldehyde 3-phosphate. Sedoheptulose 7-phosphate + D-Glyceraldehyde 3-phosphate <=> D-Ribose 5-phosphate + D-Xylulose 5-phosphate (R01641, EC 2.2.1.1). Catalysed by transketolase: 139135903.
Step 7: Sedoheptulose 7-phosphate + D-Glyceraldehyde 3-phosphate <=> D-Erythrose 4-phosphate + D-Fructose 6-phosphate (R08575, EC 2.2.1.2). Catalysed by transaldolase: 139151068.
Step 8: D-Erythrose 4-phosphate + D-Xylulose 5-phosphate <=> D-Fructose 6-phosphate + D-Glyceraldehyde 3-phosphate. D-Fructose 6-phosphate + D-Glyceraldehyde 3-phosphate <=> D-Erythrose 4-phosphate + D-Xylulose 5-phosphate (R01067, EC 2.2.1.1). Catalysed by transketolase: 139135903.
Step 9: D-Fructose 6-phosphate <=> alpha-D-Glucose 6-phosphate. alpha-D-Glucose 6-phosphate <=> D-Fructose 6-phosphate (R13199, EC 5.3.1.9). Catalysed by glucose-6-phosphate isomerase: 139132709, 139147260.
Step 10: alpha-D-Glucose 6-phosphate <=> beta-D-Glucose 6-phosphate (R02739, EC 5.3.1.9). Catalysed by glucose-6-phosphate isomerase: 139132709, 139147260.

## Reaction sequence 2
Step 1: alpha-D-Glucose => alpha-D-Glucose 6-phosphate. ATP + alpha-D-Glucose <=> ADP + alpha-D-Glucose 6-phosphate (R01786, EC 2.7.1.1). Catalysed by hexokinase: 139120671, 139120681. Alternatively: alpha-D-Glucose + ADP <=> alpha-D-Glucose 6-phosphate + AMP (R09085, EC 2.7.1.147). Catalysed by ADP-dependent glucokinase: 139121284, 139121300, 139149630.
Step 2: alpha-D-Glucose 6-phosphate <=> D-Fructose 6-phosphate. Reaction R13199 (139132709, 139147260), as in step 9 of reaction sequence 1.
Step 3: D-Fructose 6-phosphate => D-Fructose 1,6-bisphosphate. ATP + D-Fructose 6-phosphate <=> ADP + D-Fructose 1,6-bisphosphate (R00756, EC 2.7.1.11). Catalysed by 6-phosphofructokinase 1: 139116206, 139145932.
Step 4: D-Fructose 1,6-bisphosphate <=> Glycerone phosphate + D-Glyceraldehyde 3-phosphate (R01068, EC 4.1.2.13). Catalysed by fructose-bisphosphate aldolase, class I: 139145690.
Step 5: Glycerone phosphate <=> D-Glyceraldehyde 3-phosphate. D-Glyceraldehyde 3-phosphate <=> Glycerone phosphate (R01015, EC 5.3.1.1). Catalysed by triosephosphate isomerase (TIM): 139137608.
Step 6: D-Glyceraldehyde 3-phosphate <=> 3-Phospho-D-glyceroyl phosphate. D-Glyceraldehyde 3-phosphate + Orthophosphate + NAD+ <=> 3-Phospho-D-glyceroyl phosphate + NADH + H+ (R01061, EC 1.2.1.12). Catalysed by glyceraldehyde 3-phosphate dehydrogenase (phosphorylating): 139136889, 139136890, 139136892.
Step 7: 3-Phospho-D-glyceroyl phosphate <=> 3-Phospho-D-glycerate. ATP + 3-Phospho-D-glycerate <=> ADP + 3-Phospho-D-glyceroyl phosphate (R01512, EC 2.7.2.3). Catalysed by phosphoglycerate kinase: 139131015.
Step 8: 3-Phospho-D-glycerate <=> 2-Phospho-D-glycerate. 2-Phospho-D-glycerate <=> 3-Phospho-D-glycerate (R01518, EC 5.4.2.12). Catalysed by 2,3-bisphosphoglycerate-independent phosphoglycerate mutase: 139119940.
Step 9: 2-Phospho-D-glycerate <=> Phosphoenolpyruvate. 2-Phospho-D-glycerate <=> Phosphoenolpyruvate + H2O (R00658, EC 4.2.1.11). Catalysed by enolase 1/2/3: 139137605; enolase 4: 139120610.
Step 10: Phosphoenolpyruvate => Pyruvate. ATP + Pyruvate <=> ADP + Phosphoenolpyruvate (R00200, EC 2.7.1.40). Catalysed by pyruvate kinase: 139123538.

## Reaction sequence 3
Step 1: Acetyl-CoA + Oxaloacetate <=> Citrate. Citrate + CoA <=> Acetyl-CoA + H2O + Oxaloacetate (R00351, EC 2.3.3.1). Catalysed by citrate synthase: 139140533.
Step 2: Citrate => Isocitrate. Citrate <=> cis-Aconitate + H2O (R01325, EC 4.2.1.3). Catalysed by aconitate hydratase: 139125081, 139151322. Then: Isocitrate <=> cis-Aconitate + H2O (R01900, EC 4.2.1.3). Catalysed by aconitate hydratase: 139125081, 139151322. Alternatively: Citrate <=> Isocitrate (R01324, EC 4.2.1.3). Catalysed by aconitate hydratase: 139125081, 139151322.
Step 3: Isocitrate => 2-Oxoglutarate. Isocitrate + NADP+ <=> Oxalosuccinate + NADPH + H+ (R01899, EC 1.1.1.42). Catalysed by isocitrate dehydrogenase: 139117504, 139117728, 139140930, 139140942. Then: Oxalosuccinate <=> 2-Oxoglutarate + CO2 (R00268, EC 1.1.1.42). Catalysed by isocitrate dehydrogenase: 139117504, 139117728, 139140930, 139140942. Alternatively: Isocitrate + NADP+ <=> 2-Oxoglutarate + CO2 + NADPH + H+ (R00267, EC 1.1.1.42). Catalysed by isocitrate dehydrogenase: 139117504, 139117728, 139140930, 139140942. Alternatively: Isocitrate + NAD+ <=> 2-Oxoglutarate + CO2 + NADH + H+ (R00709, EC 1.1.1.41). Catalysed by isocitrate dehydrogenase (NAD+): 139120447, 139121999, 139135517.
Step 4: 2-Oxoglutarate + Enzyme N6-(lipoyl)lysine => [Dihydrolipoyllysine-residue succinyltransferase] S-succinyldihydrolipoyllysine. 2-Oxoglutarate + Thiamin diphosphate <=> 3-Carboxy-1-hydroxypropyl-ThPP + CO2 (R00621, EC 1.2.4.2). Catalysed by 2-oxoglutarate dehydrogenase E1 component: 139122582. Then: 3-Carboxy-1-hydroxypropyl-ThPP + Enzyme N6-(lipoyl)lysine <=> [Dihydrolipoyllysine-residue succinyltransferase] S-succinyldihydrolipoyllysine + Thiamin diphosphate (R03316, EC 1.2.4.2). Catalysed by 2-oxoglutarate dehydrogenase E1 component: 139122582. Alternatively: 2-Oxoglutarate + Enzyme N6-(lipoyl)lysine <=> [Dihydrolipoyllysine-residue succinyltransferase] S-succinyldihydrolipoyllysine + CO2 (R01700, EC 1.2.4.2). Catalysed by 2-oxoglutarate dehydrogenase E1 component: 139122582.
Step 5: [Dihydrolipoyllysine-residue succinyltransferase] S-succinyldihydrolipoyllysine => Succinyl-CoA + Enzyme N6-(dihydrolipoyl)lysine. Succinyl-CoA + Enzyme N6-(dihydrolipoyl)lysine <=> CoA + [Dihydrolipoyllysine-residue succinyltransferase] S-succinyldihydrolipoyllysine (R02570, EC 2.3.1.61). Catalysed by 2-oxoglutarate dehydrogenase E2 component (dihydrolipoamide succinyltransferase): 139149750.
Step 6: Enzyme N6-(dihydrolipoyl)lysine => Enzyme N6-(lipoyl)lysine. Enzyme N6-(dihydrolipoyl)lysine + NAD+ <=> Enzyme N6-(lipoyl)lysine + NADH + H+ (R07618, EC 1.8.1.4). Catalysed by dihydrolipoyl dehydrogenase: 139135406.
Step 7: Succinyl-CoA <=> Succinate. GTP + Succinate + CoA <=> GDP + Orthophosphate + Succinyl-CoA (R00432, EC 6.2.1.4). Catalysed by succinyl-CoA synthetase alpha subunit: 139120647; succinyl-CoA synthetase beta subunit: 139118776, 139135901. Alternatively: ITP + Succinate + CoA <=> IDP + Orthophosphate + Succinyl-CoA (R00727, EC 6.2.1.4). Catalysed by succinyl-CoA synthetase alpha subunit: 139120647; succinyl-CoA synthetase beta subunit: 139118776, 139135901.
Step 8: Succinate <=> Fumarate. Quinone + Succinate <=> Hydroquinone + Fumarate (R02164, EC 1.3.5.1). Catalysed by succinate dehydrogenase (ubiquinone) flavoprotein subunit: 139116204, 139145933; succinate dehydrogenase (ubiquinone) iron-sulfur subunit: 139137324; succinate dehydrogenase (ubiquinone) cytochrome b560 subunit: 139127304, 139127327; succinate dehydrogenase (ubiquinone) membrane anchor subunit: 139126328.
Step 9: Fumarate <=> (S)-Malate. (S)-Malate <=> Fumarate + H2O (R01082, EC 4.2.1.2). Catalysed by fumarate hydratase, class I: 139137740; fumarate hydratase, class II: 139150099.
Step 10: (S)-Malate <=> Oxaloacetate. (S)-Malate + NAD+ <=> Oxaloacetate + NADH + H+ (R00342, EC 1.1.1.37). Catalysed by malate dehydrogenase: 139148871, 139148918; malate dehydrogenase: 139145297.

## Reaction sequence 4
Step 1: Glycine + Lipoylprotein <=> [Protein]-S8-aminomethyldihydrolipoyllysine + CO2 (R03425, EC 1.4.4.2). Catalysed by glycine cleavage system P protein (glycine dehydrogenase): 139138178.
Step 2: [Protein]-S8-aminomethyldihydrolipoyllysine + Tetrahydrofolate <=> Dihydrolipoylprotein + 5,10-Methylenetetrahydrofolate + Ammonia (R04125, EC 2.1.2.10). Catalysed by glycine cleavage system T protein (aminomethyltransferase): 139135591.
Step 3: Dihydrolipoylprotein => Lipoylprotein. Dihydrolipoylprotein + NAD+ <=> Lipoylprotein + NADH + H+ (R03815, EC 1.8.1.4). Catalysed by dihydrolipoyl dehydrogenase: 139135406.
Step 4: From the substrate of step 2: Glycine + Tetrahydrofolate => Ammonia + 5,10-Methylenetetrahydrofolate. Glycine + Tetrahydrofolate + NAD+ <=> 5,10-Methylenetetrahydrofolate + Ammonia + CO2 + NADH + H+ (R01221, EC 1.4.1.27). Catalysed by glycine cleavage system P protein (glycine dehydrogenase): 139138178; dihydrolipoyl dehydrogenase: 139135406; glycine cleavage system T protein (aminomethyltransferase): 139135591; glycine cleavage system H protein: 139147552.

## Reaction sequence 5
Step 1: 3-Phospho-D-glycerate => 3-Phosphonooxypyruvate. 3-Phospho-D-glycerate + NAD+ <=> 3-Phosphonooxypyruvate + NADH + H+ (R01513, EC 1.1.1.95). Catalysed by D-3-phosphoglycerate dehydrogenase / 2-oxoglutarate reductase: 139141042, 139144841.
Step 2: 3-Phosphonooxypyruvate => O-Phospho-L-serine. O-Phospho-L-serine + 2-Oxoglutarate <=> 3-Phosphonooxypyruvate + L-Glutamate (R04173, EC 2.6.1.52). Catalysed by phosphoserine aminotransferase: 139123541.
Step 3: O-Phospho-L-serine => L-Serine. O-Phospho-L-serine + H2O <=> L-Serine + Orthophosphate (R00582, EC 3.1.3.3). Catalysed by phosphoserine phosphatase: 139145600.

## Reaction sequence 6
Step 1: Propanoyl-CoA => (S)-Methylmalonyl-CoA. ATP + Propanoyl-CoA + HCO3- <=> ADP + Orthophosphate + (S)-Methylmalonyl-CoA (R01859, EC 6.4.1.3). Catalysed by propionyl-CoA carboxylase alpha subunit: 139118963; propionyl-CoA carboxylase beta subunit: 139118621.
Step 2: (S)-Methylmalonyl-CoA => (R)-Methylmalonyl-CoA. (R)-Methylmalonyl-CoA <=> (S)-Methylmalonyl-CoA (R02765, EC 5.1.99.1). Catalysed by methylmalonyl-CoA/ethylmalonyl-CoA epimerase: 139122070.
Step 3: (R)-Methylmalonyl-CoA <=> Succinyl-CoA (R00833, EC 5.4.99.2). Catalysed by methylmalonyl-CoA mutase: 139128257, 139140075.

## Reaction sequence 7 (genes listed for only part of it)
Step 1: CO2 + D-Ribulose 1,5-bisphosphate => 3-Phospho-D-glycerate. Reaction R00024. No gene is listed for this step.
Step 2: 3-Phospho-D-glycerate <=> 3-Phospho-D-glyceroyl phosphate. Reaction R01512 (139131015), as in step 7 of reaction sequence 2.
Step 3: 3-Phospho-D-glyceroyl phosphate <=> D-Glyceraldehyde 3-phosphate. Reaction R01061 (139136889, 139136890, 139136892), as in step 6 of reaction sequence 2.
Step 4: D-Glyceraldehyde 3-phosphate <=> Glycerone phosphate. Reaction R01015 (139137608), as in step 5 of reaction sequence 2.
Step 5: D-Glyceraldehyde 3-phosphate + Glycerone phosphate <=> D-Fructose 1,6-bisphosphate. Reaction R01068 (139145690), as in step 4 of reaction sequence 2.
Step 6: D-Fructose 1,6-bisphosphate => D-Fructose 6-phosphate. D-Fructose 1,6-bisphosphate + H2O <=> D-Fructose 6-phosphate + Orthophosphate (R00762, EC 3.1.3.11). Catalysed by fructose-1,6-bisphosphatase I: 139121701.
Step 7: D-Fructose 6-phosphate + D-Glyceraldehyde 3-phosphate <=> D-Erythrose 4-phosphate + D-Xylulose 5-phosphate. Reaction R01067 (139135903), as in step 8 of reaction sequence 1.
Step 8: D-Erythrose 4-phosphate + Glycerone phosphate => Sedoheptulose 1,7-bisphosphate. Sedoheptulose 1,7-bisphosphate <=> Glycerone phosphate + D-Erythrose 4-phosphate (R01829, EC 4.1.2.13). Catalysed by fructose-bisphosphate aldolase, class I: 139145690.
Step 9: From the product of step 7: D-Erythrose 4-phosphate + D-Fructose 6-phosphate <=> Sedoheptulose 7-phosphate + D-Glyceraldehyde 3-phosphate. Reaction R08575 (139151068), as in step 7 of reaction sequence 1.
Step 10: From the product of step 8: Sedoheptulose 1,7-bisphosphate => Sedoheptulose 7-phosphate. Reaction R01845. No gene is listed for this step.
Step 11: Sedoheptulose 7-phosphate + D-Glyceraldehyde 3-phosphate <=> D-Ribose 5-phosphate + D-Xylulose 5-phosphate. Reaction R01641 (139135903), as in step 6 of reaction sequence 1.
Step 12: D-Ribose 5-phosphate <=> D-Ribulose 5-phosphate. Reaction R01056 (139120567), as in step 5 of reaction sequence 1.
Step 13: From the product of step 11: D-Xylulose 5-phosphate <=> D-Ribulose 5-phosphate. Reaction R01529 (139124446), as in step 4 of reaction sequence 1.
Step 14: D-Ribulose 5-phosphate => D-Ribulose 1,5-bisphosphate. Reaction R01523. No gene is listed for this step.

## Reaction sequence 8 (genes listed for only part of it)
Step 1: D-Ribulose 1,5-bisphosphate => 2-Phosphoglycolate + 3-Phospho-D-glycerate. Reaction R03140. No gene is listed for this step.
Step 2: 2-Phosphoglycolate => Glycolate. 2-Phosphoglycolate + H2O <=> Glycolate + Orthophosphate (R01334, EC 3.1.3.18). Catalysed by phosphoglycolate phosphatase: 139136825, 139137263.
Step 3: Glycolate + Oxygen <=> Glyoxylate + Hydrogen peroxide (R00475, EC 1.1.3.15). Catalysed by (S)-2-hydroxy-acid oxidase: 139117555, 139117557, 139117561, 139131829, 139131830, 139132103, 139132104, 139136747, 139140567, 139140569, 139140570, 139140573, 139140574, 139140685, 139140695, 139140703, 139140704, 139140705, 139140706, 139140707, 139140711, 139140713, 139140810, 139140811, 139140812, 139140871, 139141276, 139141277, 139142686, 139143212, 139143308, 139143310, 139143311, 139143312, 139143313, 139143314, 139143316, 139143317, 139143319, 139143320, 139143321, 139143682.
Step 4: Hydrogen peroxide => Oxygen. 2 Hydrogen peroxide <=> Oxygen + 2 H2O (R00009, EC 1.11.1.6). Catalysed by catalase: 139121860.
Step 5: From the product of step 3: Glyoxylate + L-Glutamate => 2-Oxoglutarate + Glycine. Glycine + 2-Oxoglutarate <=> Glyoxylate + L-Glutamate (R00372, EC 2.6.1.44). Catalysed by alanine-glyoxylate transaminase / (R)-3-amino-2-methylpropionate-pyruvate transaminase: 139148206, 139148223; alanine-glyoxylate transaminase / serine-glyoxylate transaminase / serine-pyruvate transaminase: 139136573.
Alternative to step 5: Glyoxylate => Glycine. L-Alanine + Glyoxylate <=> Pyruvate + Glycine (R00369, EC 2.6.1.44). Catalysed by alanine-glyoxylate transaminase / (R)-3-amino-2-methylpropionate-pyruvate transaminase: 139148206, 139148223; alanine-glyoxylate transaminase / serine-glyoxylate transaminase / serine-pyruvate transaminase: 139136573.
Step 6: Glycine => L-Serine. 5,10-Methylenetetrahydrofolate + Glycine + H2O <=> Tetrahydrofolate + L-Serine (R00945, EC 2.1.2.1). Catalysed by glycine hydroxymethyltransferase: 139124942, 139151256.
Step 7: L-Serine + Glyoxylate <=> Hydroxypyruvate + Glycine (R00588, EC 2.6.1.45). Catalysed by alanine-glyoxylate transaminase / serine-glyoxylate transaminase / serine-pyruvate transaminase: 139136573.
Step 8: Hydroxypyruvate => D-Glycerate. Reaction R01388 or R01392. No gene is listed for this step.
Step 9: D-Glycerate => 3-Phospho-D-glycerate. Reaction R01514. No gene is listed for this step.
Step 10: From the product of step 7: Glycine => Ammonia. Reaction R01221 (139138178, 139135406, 139135591, 139147552), as in step 4 of reaction sequence 4.

## Reaction sequence 9 (genes listed for only part of it)
Step 1: Propanoyl-CoA => Propenoyl-CoA. Electron-transferring flavoprotein + Propanoyl-CoA <=> Reduced electron-transferring flavoprotein + Propenoyl-CoA (R04432, EC 1.3.8.1). Catalysed by butyryl-CoA dehydrogenase: 139145434. Alternatively: Propanoyl-CoA + Oxygen <=> Propenoyl-CoA + Hydrogen peroxide (R12356, EC 1.3.3.6). Catalysed by acyl-CoA oxidase: 139115119, 139115120, 139115125, 139115139, 139115222, 139115225, 139115226, 139115227, 139115359, 139115361, 139115362, 139115479, 139145062.
Step 2: Propenoyl-CoA => 3-Hydroxypropionyl-CoA. 3-Hydroxypropionyl-CoA <=> Propenoyl-CoA + H2O (R03045, EC 4.2.1.17). Catalysed by enoyl-CoA hydratase: 139152130.
Step 3: 3-Hydroxypropionyl-CoA => 3-Hydroxypropanoate. 3-Hydroxypropanoate + CoA <=> 3-Hydroxypropionyl-CoA + H2O (R03158, EC 3.1.2.4). Catalysed by 3-hydroxyisobutyryl-CoA hydrolase: 139140776.
Step 4: 3-Hydroxypropanoate => 3-Oxopropanoate. Reaction R01608. No gene is listed for this step.
Step 5: 3-Oxopropanoate => Acetyl-CoA. 3-Oxopropanoate + CoA + NAD+ <=> Acetyl-CoA + CO2 + NADH + H+ (R00705, EC 1.2.1.18, 1.2.1.27). Catalysed by malonate-semialdehyde dehydrogenase (acetylating) / methylmalonate-semialdehyde dehydrogenase: 139117174, 139144557. Alternatively: 3-Oxopropanoate + CoA + NADP+ <=> Acetyl-CoA + CO2 + NADPH + H+ (R00706, EC 1.2.1.18). Catalysed by malonate-semialdehyde dehydrogenase (acetylating) / methylmalonate-semialdehyde dehydrogenase: 139117174, 139144557.

## Further reactions
Crotonoyl-CoA <=> (S)-3-Hydroxybutanoyl-CoA. (S)-3-Hydroxybutanoyl-CoA <=> Crotonoyl-CoA + H2O (R03026, EC 4.2.1.17). Catalysed by enoyl-CoA hydratase: 139152130.
Acetoacetyl-CoA <=> Acetyl-CoA. 2 Acetyl-CoA <=> CoA + Acetoacetyl-CoA (R00238, EC 2.3.1.9). Catalysed by acetyl-CoA C-acetyltransferase: 139142567, 139142579, 139142868.
(2S)-Ethylmalonyl-CoA <=> (2R)-Ethylmalonyl-CoA (R09979, EC 5.1.99.1). Catalysed by methylmalonyl-CoA/ethylmalonyl-CoA epimerase: 139122070.
Pyruvate => Oxaloacetate. ATP + Pyruvate + HCO3- <=> ADP + Orthophosphate + Oxaloacetate (R00344, EC 6.4.1.1). Catalysed by pyruvate carboxylase: 139149811.
D-Glycerate => 2-Phospho-D-glycerate. D-Glycerate + ATP <=> 2-Phospho-D-glycerate + ADP (R08572, EC 2.7.1.165). Catalysed by glycerate 2-kinase: 139135370.
Oxaloacetate <=> L-Aspartate. L-Aspartate + 2-Oxoglutarate <=> Oxaloacetate + L-Glutamate (R00355, EC 2.6.1.1). Catalysed by aspartate aminotransferase, cytoplasmic: 139120818; aspartate aminotransferase, mitochondrial: 139147706.
Pyruvate <=> L-Alanine. L-Alanine + 2-Oxoglutarate <=> Pyruvate + L-Glutamate (R00258, EC 2.6.1.2). Catalysed by alanine transaminase: 139147405.
Acetate => Acetyl-CoA. ATP + Acetate + CoA <=> AMP + Diphosphate + Acetyl-CoA (R00235, EC 6.2.1.1). Catalysed by acetyl-CoA synthetase: 139133552, 139150041.
Glycerone => Glycerone phosphate. ATP + Glycerone <=> ADP + Glycerone phosphate (R01011, EC 2.7.1.29). Catalysed by triose/dihydroxyacetone kinase / FAD-AMP lyase (cyclizing): 139140961.
(S)-Malate <=> Pyruvate + CO2. (S)-Malate + NADP+ <=> Pyruvate + CO2 + NADPH + H+ (R00216, EC 1.1.1.40). Catalysed by malate dehydrogenase (oxaloacetate-decarboxylating)(NADP+): 139141921.
O-Acetyl-L-serine + Hydrogen sulfide => L-Cysteine. O-Acetyl-L-serine + Hydrogen sulfide <=> L-Cysteine + Acetate (R00897, EC 2.5.1.47). Catalysed by cysteine synthase: 139149015.
D-Ribose 5-phosphate <=> 5-Phospho-alpha-D-ribose 1-diphosphate. ATP + D-Ribose 5-phosphate <=> AMP + 5-Phospho-alpha-D-ribose 1-diphosphate (R01049, EC 2.7.6.1). Catalysed by ribose-phosphate pyrophosphokinase: 139130751.
2-Oxoglutarate <=> L-Glutamate. L-Glutamate + NADP+ + H2O <=> 2-Oxoglutarate + Ammonia + NADPH + H+ (R00248, EC 1.4.1.3). Catalysed by glutamate dehydrogenase (NAD(P)+): 139122712.
Pyruvate => Acetyl-CoA. Pyruvate + CoA + NAD+ <=> Acetyl-CoA + CO2 + NADH + H+ (R00209, EC 1.2.1.104). Catalysed by pyruvate dehydrogenase E1 component subunit alpha: 139130973, 139130974, 139142722; pyruvate dehydrogenase E1 component subunit beta: 139135941; dihydrolipoyl dehydrogenase: 139135406; pyruvate dehydrogenase E2 component (dihydrolipoyllysine-residue acetyltransferase): 139116135, 139125249.
Butanoyl-CoA => Crotonoyl-CoA. Butanoyl-CoA + FAD <=> FADH2 + Crotonoyl-CoA (R01175, EC 1.3.3.6, 1.3.8.1). Catalysed by acyl-CoA oxidase: 139115119, 139115120, 139115125, 139115139, 139115222, 139115225, 139115226, 139115227, 139115359, 139115361, 139115362, 139115479, 139145062; butyryl-CoA dehydrogenase: 139145434.
2-Oxoglutarate => Succinyl-CoA. 2-Oxoglutarate + CoA + NAD+ <=> Succinyl-CoA + CO2 + NADH + H+ (R08549, EC 1.2.1.105). Catalysed by 2-oxoglutarate dehydrogenase E1 component: 139122582; dihydrolipoyl dehydrogenase: 139135406; 2-oxoglutarate dehydrogenase E2 component (dihydrolipoamide succinyltransferase): 139149750.
alpha-D-Glucose 6-phosphate <=> beta-D-Fructose 6-phosphate (R02740, EC 5.3.1.9). Catalysed by glucose-6-phosphate isomerase: 139132709, 139147260.
L-Serine => Ammonia + Pyruvate. L-Serine <=> Pyruvate + Ammonia (R00220, EC 4.3.1.17, 4.3.1.19). Catalysed by threonine dehydratase: 139138383; L-serine/L-threonine ammonia-lyase: 139144786.
Ammonia => Carbamoyl phosphate. 2 ATP + Ammonia + CO2 + H2O <=> 2 ADP + Orthophosphate + Carbamoyl phosphate (R00149, EC 6.3.4.16). Catalysed by carbamoyl-phosphate synthase (ammonia): 139143450.
D-Gluconic acid => 6-Phospho-D-gluconate. ATP + D-Gluconic acid <=> ADP + 6-Phospho-D-gluconate (R01737, EC 2.7.1.12). Catalysed by gluconokinase: 139121929.
Formaldehyde => Formate. S-Formylglutathione + H2O <=> Formate + Glutathione (R00527, EC 3.1.2.12). Catalysed by S-formylglutathione hydrolase: 139118974.
Formaldehyde => Formate. S-(Hydroxymethyl)glutathione + NAD+ <=> S-Formylglutathione + NADH + H+ (R06983, EC 1.1.1.284). Catalysed by S-(hydroxymethyl)glutathione dehydrogenase / alcohol dehydrogenase: 139122600.
D-Glucono-1,5-lactone => D-Gluconic acid. D-Glucono-1,5-lactone + H2O <=> D-Gluconic acid (R01519, EC 3.1.1.17). Catalysed by gluconolactonase: 139114515, 139133972, 139134155, 139138245, 139138805, 139138854.

The pathway described above: Carbon metabolism - Ptychodera flava
KEGG pathway pfll01200
Class: Pathway map

## Modules complete in this genome
Serine biosynthesis, glycerate-3P => serine (M00020)
Citrate cycle, first carbon oxidation, oxaloacetate => 2-oxoglutarate (M00010)
Citrate cycle, second carbon oxidation, 2-oxoglutarate => oxaloacetate (M00011)
Glycolysis, core module involving three-carbon compounds (M00002)
Pentose phosphate pathway (Pentose phosphate cycle) (M00004)
PRPP biosynthesis, ribose-5P => PRPP (M00005)
Pentose phosphate pathway, oxidative phase, glucose-6P => ribulose-5P (M00006)
Glycolysis (Embden-Meyerhof pathway), glucose => pyruvate (M00001)
Pentose phosphate pathway, non-oxidative phase, fructose-6P => ribose-5P (M00007)
Citrate cycle (TCA cycle, Krebs cycle) (M00009)
Propanoyl-CoA metabolism, propanoyl-CoA => succinyl-CoA (M00741)
Glycine cleavage system (M00621)
Pyruvate oxidation, pyruvate => acetyl-CoA (M00307)
